iJR904 (opencobra/m_model_collection): Glycolysis / Gluconeogenesis
Organism: Escherichia coli str. K-12 substr. MG1655
18 reactions and 29 genes.
The model file names no subsystems; reactions are grouped by the subsystem or pathway that their identifiers have in BiGG, VMH, KEGG or MetaCyc, so a group may be only a fragment of its pathway.

1. enolase (ENO), EC 4.2.1.11
   D-Glycerate 2-phosphate <=> H2O + Phosphoenolpyruvate  (cytosol)
   Genes: eno [b2779]

2. pyruvate kinase (PYK), EC 2.7.1.40
   Phosphoenolpyruvate + H+ + ADP => Pyruvate + ATP  (cytosol)
   Genes: pykA [b1854] or pykF [b1676]

3. pyruvate dehydrogenase (PDH), EC 1.2.1, 1.2.1.51, 1.2.4.1
   Pyruvate + NAD+ + CoA => Acetyl-CoA + CO2 + NADH  (cytosol)
   Genes: aceE [b0114] and lpd [b0116] and aceF [b0115]

4. phosphoenolpyruvate synthase (PPS), EC 2.7.9.2
   H2O + Pyruvate + ATP => Phosphate + Phosphoenolpyruvate + 2 H+ + AMP  (cytosol)
   Genes: ppsA [b1702]

5. phosphoglycerate mutase (PGM), EC 5.4.2.1, 5.4.2.11, 5.4.2.12
   D-Glycerate 2-phosphate <=> 3-Phospho-D-glycerate  (cytosol)
   Genes: gpmM [b3612] or ytjC [b4395] or gpmA [b0755]

6. phosphoglycerate kinase (PGK), EC 2.7.2.3
   ATP + 3-Phospho-D-glycerate <=> 3-Phospho-D-glyceroyl phosphate + ADP  (cytosol)
   Genes: pgk [b2926]

7. glyceraldehyde-3-phosphate dehydrogenase (GAPD), EC 1.2.1.12, 1.2.1.59
   Phosphate + NAD+ + Glyceraldehyde 3-phosphate <=> 3-Phospho-D-glyceroyl phosphate + H+ + NADH  (cytosol)
   Genes: (gapC [b1417] and gapC [b1416]) or gapA [b1779]

8. fructose 6-phosphate aldolase (F6PA), EC 4.1.2
   D-Fructose 6-phosphate <=> Dihydroxyacetone + Glyceraldehyde 3-phosphate  (cytosol)
   Genes: fsaA [b0825] or fsaB [b3946]

9. fructose-bisphosphate aldolase (FBA), EC 4.1.2.13
   D-Fructose 1,6-bisphosphate <=> Dihydroxyacetone phosphate + Glyceraldehyde 3-phosphate  (cytosol)
   Genes: ydjI [b1773] or fbaA [b2925] or fbaB [b2097]

10. triose-phosphate isomerase (TPI), EC 5.3.1.1
   Dihydroxyacetone phosphate <=> Glyceraldehyde 3-phosphate  (cytosol)
   Genes: tpiA [b3919]

11. fructose-bisphosphatase (FBP), EC 3.1.3.11
   H2O + D-Fructose 1,6-bisphosphate => Phosphate + D-Fructose 6-phosphate  (cytosol)
   Genes: fbp [b4232]

12. phosphofructokinase (PFK), EC 2.7.1.11
   ATP + D-Fructose 6-phosphate => H+ + ADP + D-Fructose 1,6-bisphosphate  (cytosol)
   Genes: pfkA [b3916] or pfkB [b1723]

13. glucose-6-phosphate isomerase (PGI), EC 5.3.1.9
   D-Glucose 6-phosphate <=> D-Fructose 6-phosphate  (cytosol)
   Genes: pgi [b4025]

14. Glucose-1-phosphatase (G1PP), EC 3.1.3.10
   H2O + D-Glucose 1-phosphate => Phosphate + D-Glucose  (cytosol)
   Genes: agp [b1002]

15. hexokinase (D-glucose:ATP) (HEX1), EC 2.7.1.1, 2.7.1.2
   ATP + D-Glucose => D-Glucose 6-phosphate + H+ + ADP  (cytosol)
   Genes: glk [b2388]

16. glycogen phosphorylase (GLCP)
   Glycogen + Phosphate => D-Glucose 1-phosphate  (cytosol)
   Genes: glgP [b3428] or malP [b3417]

17. glucose-1-phosphate adenylyltransferase (GLGC), EC 2.7.7.27
   H+ + ATP + D-Glucose 1-phosphate => Diphosphate + ADPglucose  (cytosol)
   Genes: glgC [b3430]

18. glycogen synthase (ADPGlc) (GLCS1), EC 2.4.1.21
   ADPglucose => Glycogen + H+ + ADP  (cytosol)
   Genes: glgA [b3429]

Genes: eno, fsaA, fsaB, ydjI, fbaA, fbaB, fbp, agp, gapC, gapA, glgP, malP, glgA, glgC, glk, aceE, lpd, aceF, pfkA, pfkB, pgi, pgk, gpmM, ytjC, gpmA, ppsA, pykA, pykF, tpiA